One subsystem of KBase model GCF_002214645.1, a genome-scale metabolic model of Diaphorobacter nitroreducens: 29 reactions and 21 genes.
The model file names no subsystems; reactions are grouped by the subsystem or pathway that their identifiers have in BiGG, VMH, KEGG or MetaCyc, so a group may be only a fragment of its pathway.

reaction | equation | compartment | EC | gene rule | PMID
Uroporphyrinogen I carboxy-lyase | 4 H+ + UroporphyrinogenI <=> 4 CO2 + CoproporphyrinogenI | cytosol | 4.1.1.37 | hemE | -
5-aminolevulinate hydro-lyase (adding 5-aminolevulinate and cyclizing; porphobilinogen-forming) | 2 5-Aminolevulinate => 2 H2O + H+ + Porphobilinogen | cytosol | 4.2.1.24 | hemB | -
porphobilinogen:(4-[2-carboxyethyl]-3-[carboxymethyl]pyrrol-2-yl)methyltransferase (hydrolysing) | H2O + 4 Porphobilinogen => 4 NH3 + Hydroxymethylbilane | cytosol | 2.5.1.61, 4.3.1.8 | hemC | -
Hydroxymethylbilane hydro-lyase(cyclizing) | Hydroxymethylbilane <=> H2O + UroporphyrinogenIII | cytosol | 4.2.1.75 | BA022_RS01850 | -
Uroporphyrinogen-III carboxy-lyase | 4 H+ + UroporphyrinogenIII <=> 4 CO2 + CoproporphyrinogenIII | cytosol | 4.1.1.37 | hemE | -
coproporphyrinogen-III:S-adenosyl-L-methionine oxidoreductase(decarboxylating) | 2 S-Adenosyl-L-methionine + CoproporphyrinogenIII <=> 2 CO2 + 2 L-Methionine + ProtoporphyrinogenIX + 2 5'-Deoxyadenosine | cytosol | 1.3.98.3, 1.3.99.22 | hemN | -
Coproporphyrinogen:oxygen oxidoreductase(decarboxylating) | O2 + 2 H+ + CoproporphyrinogenIII <=> 2 H2O + 2 CO2 + ProtoporphyrinogenIX | cytosol | 1.3.3.3 | hemF | -
Protoporphyrinogen-IX:oxygen oxidoreductase | 3 O2 + 2 ProtoporphyrinogenIX => 6 H2O + 2 Protoporphyrin | cytosol | 1.3.3.4 | - | -
protoheme ferro-lyase (protoporphyrin-forming) | Protoporphyrin + Fe2+ <=> Heme + 2 H+ | cytosol | 4.99.1.1 | hemH | -
protoheme IX farnesyltransferase | H2O + Heme + Farnesyldiphosphate <=> PPi + H+ + hemeO | cytosol | 2.5.1.- | cyoE | -
L-threonine-O-3-phosphate carboxy-lyase | H+ + L-Threonine phosphate => CO2 + (R)-1-Aminopropan-2-yl phosphate | cytosol | 4.1.1.81 | BA022_RS01110 | -
adenosylcobyric acid:(R)-1-aminopropan-2-yl phosphate ligase | ATP + (R)-1-Aminopropan-2-yl phosphate + Adenosylcobyric acid <=> ADP + Phosphate + H+ + Adenosyl cobinamide phosphate | cytosol | 6.3.1.10 | cbiB | -
Adenosyl cobinamide kinase | ATP + Adenosyl cobinamide <=> ADP + H+ + Adenosyl cobinamide phosphate | cytosol | 2.7.1.156 | BA022_RS09955 | -
Adenosyl cobinamide phosphate guanyltransferase | GTP + Adenosyl cobinamide phosphate <=> PPi + H+ + Adenosylcobinamide-GDP | cytosol | 2.7.7.62 | BA022_RS09955 | -
Adenosylcobalamin 5'-phosphate synthase | alpha-Ribazole + Adenosylcobinamide-GDP <=> H+ + GMP + Calomide | cytosol | 2.7.8.26 | BA022_RS11705 | -
rxn04413 | GTP + Adenosyl cobinamide <=> GDP + H+ + Adenosyl cobinamide phosphate | cytosol | 2.7.1.156 | BA022_RS09955 | -
(S)-4-Amino-5-oxopentanoate 4,5-aminomutase | 5-Aminolevulinate <=> L-Glutamate1-semialdehyde | cytosol | 5.4.3.8 | hemL | -
L-glutamate-semialdehyde: NADP+ oxidoreductase(L-glutamyl-tRNA(Glu)-forming) | NADPH + H+ + L-Glutamyl-tRNA-Glu <=> NADP + L-Glutamate1-semialdehyde + tRNA-Glu | cytosol | 1.2.1.70 | hemA | -
L-Glutamate:tRNA(Glu) ligase (AMP-forming) | ATP + L-Glutamate + tRNA-Glu => PPi + AMP + H+ + L-Glutamyl-tRNA-Glu | cytosol | 6.1.1.17, 6.1.1.24 | gltX | -
cob(II)yrinic acid-a,c-diamide:FMN oxidoreductase | FMNH2 + 2 Cob(II)yrinate diamide <=> FMN + 3 H+ + 2 Cob(I)yrinate diamide | cytosol | 1.16.8.1 | bluB | -
ATP:cob(I)yrinic acid-a,c-diamide Cobeta-adenosyltransferase | ATP + H+ + Cob(I)yrinate diamide <=> Triphosphate + Adenosyl cobyrinate diamide | cytosol | 2.5.1.17 | cobO | -
ATP:cobinamide Cobeta-adenosyltransferase | ATP + H+ + Cobinamide <=> Triphosphate + Adenosyl cobinamide | cytosol | 2.5.1.17 | cobO | -
adenosylcobyric acid:(R)-1-aminopropan-2-ol ligase (ADP-forming) | ATP + 1-Aminopropan-2-ol + Adenosylcobyric acid <=> ADP + Phosphate + H+ + Adenosyl cobinamide | cytosol | 6.3.1.10 | cbiB | -
adenosylcobyric acid synthase (glutamine-hydrolysing) | 4 H2O + 4 ATP + 4 L-Glutamine + Adenosyl cobyrinate diamide <=> 4 ADP + 4 Phosphate + 4 L-Glutamate + 4 H+ + Adenosylcobyric acid | cytosol | 6.3.5.10 | BA022_RS01115 | -
Fe(II):oxygen oxidoreductase | O2 + 4 H+ + 4 Fe2+ <=> 2 H2O + 4 fe3 | cytosol | 1.16.3.1 | BA022_RS13390 | -
Nicotinate-nucleotide:dimethylbenzimidazole phospho-D-ribosyltransferase | Nicotinate ribonucleotide + Dimethylbenzimidazole <=> H+ + Niacin + alpha-Ribazole 5'-phosphate | cytosol | 2.4.2.21 | cobT | -
alpha-ribazole 5-phosphate phosphatase | H2O + alpha-Ribazole 5'-phosphate => Phosphate + alpha-Ribazole | cytosol | 3.1.3.73 | BA022_RS11710 | -
S-Adenosyl-L-methionine:uroporphyrin-III C-methyltransferase | NAD + Precorrin 2 => NADH + 2 H+ + Sirohydrochlorin | cytosol | 1.3.1.76 | - | -
S-Adenosyl-L-methionine:uroporphyrin-III C-methyltransferase | Sirohydrochlorin + Fe2+ => 2 H+ + Siroheme | cytosol | 4.99.1.4 | - | -

Genes: hemE, cbiB, hemC, BA022_RS01850, cobO, gltX, hemB, BA022_RS01110, BA022_RS09955, hemL, BA022_RS01115, hemN, cyoE, bluB, BA022_RS11710, hemF, BA022_RS11705, BA022_RS13390, cobT, hemA, hemH

Subsystem: Porphyrin and chlorophyll metabolism